Amino sugar and nucleotide sugar metabolism - Bifidobacterium animalis subsp. lactis BLC1
KEGG pathway bbc00520
Organism: Bifidobacterium animalis subsp. lactis BLC1 (Prokaryotes > Bacteria > Actinomycetota > Bifidobacterium)
Genes are placed on KEGG's reference pathway by orthology. The organism may not use every step.
Class: Metabolism > Glycan biosynthesis and metabolism

## UDP-MurNAc biosynthesis, Fru-6P => UDP-MurNAc (module M00995, complete in this genome)
1. D-Fructose 6-phosphate => D-Glucosamine 6-phosphate. L-Glutamine + D-Fructose 6-phosphate <=> L-Glutamate + D-Glucosamine 6-phosphate (R00768, EC 2.6.1.16). Catalysed by glutamine---fructose-6-phosphate transaminase (isomerizing): BLC1_0528.
2. D-Glucosamine 6-phosphate <=> alpha-D-Glucosamine 1-phosphate. alpha-D-Glucosamine 1-phosphate <=> D-Glucosamine 6-phosphate (R02060, EC 5.4.2.10). Catalysed by phosphoglucosamine mutase: BLC1_1283.
3. alpha-D-Glucosamine 1-phosphate => N-Acetyl-alpha-D-glucosamine 1-phosphate. Acetyl-CoA + alpha-D-Glucosamine 1-phosphate <=> CoA + N-Acetyl-alpha-D-glucosamine 1-phosphate (R05332, EC 2.3.1.157). Catalysed by bifunctional UDP-N-acetylglucosamine pyrophosphorylase / glucosamine-1-phosphate N-acetyltransferase: BLC1_0713.
4. N-Acetyl-alpha-D-glucosamine 1-phosphate => UDP-N-acetyl-alpha-D-glucosamine. UTP + N-Acetyl-alpha-D-glucosamine 1-phosphate <=> Diphosphate + UDP-N-acetyl-alpha-D-glucosamine (R00416, EC 2.7.7.23). Catalysed by bifunctional UDP-N-acetylglucosamine pyrophosphorylase / glucosamine-1-phosphate N-acetyltransferase: BLC1_0713.
5. UDP-N-acetyl-alpha-D-glucosamine => UDP-N-acetyl-3-(1-carboxyvinyl)-D-glucosamine. Phosphoenolpyruvate + UDP-N-acetyl-alpha-D-glucosamine <=> UDP-N-acetyl-3-(1-carboxyvinyl)-D-glucosamine + Orthophosphate (R00660, EC 2.5.1.7). Catalysed by UDP-N-acetylglucosamine 1-carboxyvinyltransferase: BLC1_0235.
6. UDP-N-acetyl-3-(1-carboxyvinyl)-D-glucosamine => UDP-N-acetylmuramate. UDP-N-acetylmuramate + NAD+ <=> UDP-N-acetyl-3-(1-carboxyvinyl)-D-glucosamine + NADH + H+ (R03191, EC 1.3.1.98). Catalysed by UDP-N-acetylmuramate dehydrogenase: BLC1_0347. Alternatively: UDP-N-acetylmuramate + NADP+ <=> UDP-N-acetyl-3-(1-carboxyvinyl)-D-glucosamine + NADPH + H+ (R03192, EC 1.3.1.98). Catalysed by UDP-N-acetylmuramate dehydrogenase: BLC1_0347.

## UDP-Glc biosynthesis, Glc => UDP-Glc (module M00549, complete in this genome)
1. alpha-D-Glucose => alpha-D-Glucose 6-phosphate. Polyphosphate + alpha-D-Glucose <=> Polyphosphate + alpha-D-Glucose 6-phosphate (R02189, EC 2.7.1.63). Catalysed by polyphosphate glucokinase: BLC1_0663.
2. alpha-D-Glucose 6-phosphate <=> D-Glucose 1-phosphate. D-Glucose 1-phosphate <=> alpha-D-Glucose 6-phosphate (R00959, EC 5.4.2.2). Catalysed by phosphoglucomutase: BLC1_0407.
3. D-Glucose 1-phosphate <=> UDP-glucose. UTP + D-Glucose 1-phosphate <=> Diphosphate + UDP-glucose (R00289, EC 2.7.7.9). Catalysed by UTP--glucose-1-phosphate uridylyltransferase: BLC1_0773.

## UDP-Gal biosynthesis, Gal => UDP-Gal (module M00554, complete in this genome)
1. alpha-D-Galactose => alpha-D-Galactose 1-phosphate. ATP + alpha-D-Galactose <=> ADP + alpha-D-Galactose 1-phosphate (R01092, EC 2.7.1.6). Catalysed by galactokinase: BLC1_1308.
2. alpha-D-Galactose 1-phosphate <=> UDP-alpha-D-galactose. UDP-glucose + alpha-D-Galactose 1-phosphate <=> D-Glucose 1-phosphate + UDP-alpha-D-galactose (R00955, EC 2.7.7.12). Catalysed by UDPglucose--hexose-1-phosphate uridylyltransferase: BLC1_1309.

## UDP-GlcA/GalA biosynthesis, UDP-Glc => UDP-GlcA => UDP-GalA (module M00999, complete in this genome)
1. UDP-glucose => UDP-glucuronate. UDP-glucose + H2O + 2 NAD+ <=> UDP-glucuronate + 2 NADH + 2 H+ (R00286, EC 1.1.1.22). Catalysed by UDPglucose 6-dehydrogenase: BLC1_1345.
2. UDP-glucuronate <=> UDP-D-galacturonate (R01385, EC 5.1.3.6). Catalysed by UDP-glucuronate 4-epimerase: BLC1_1356.

## UDP-Galf biosynthesis, UDP-Glc => UDP-Galf (module M01004, complete in this genome)
1. UDP-glucose <=> UDP-alpha-D-galactose (R00291, EC 5.1.3.2). Catalysed by UDP-glucose 4-epimerase: BLC1_0442.
2. UDP-alpha-D-galactose <=> UDP-alpha-D-galactofuranose (R00505, EC 5.4.99.9). Catalysed by UDP-galactopyranose mutase: BLC1_1457.

## GDP-Man biosynthesis, Fru-6P => GDP-Man (module M01000, partly present)
1. D-Fructose 6-phosphate <=> D-Mannose 6-phosphate. D-Mannose 6-phosphate <=> D-Fructose 6-phosphate (R00772, EC 5.3.1.8). Catalysed by mannose-6-phosphate isomerase: BLC1_0430.
2. D-Mannose 6-phosphate <=> D-Mannose 1-phosphate. Reaction R01818. No gene is listed for this step.
3. D-Mannose 1-phosphate <=> GDP-mannose. GTP + D-Mannose 1-phosphate <=> Diphosphate + GDP-mannose (R00885, EC 2.7.7.13). Catalysed by mannose-1-phosphate guanylyltransferase: BLC1_0280.

## Further reactions
* Chitobiose => N-Acetyl-D-glucosamine. Chitobiose + H2O <=> 2 N-Acetyl-D-glucosamine (R00022, EC 3.2.1.52). Catalysed by beta-N-acetylhexosaminidase: BLC1_0982.
* alpha-D-Glucose 6-phosphate <=> beta-D-Fructose 6-phosphate (R02740, EC 5.3.1.9). Catalysed by glucose-6-phosphate isomerase: BLC1_0281.
* alpha-D-Glucose 6-phosphate <=> D-Fructose 6-phosphate (R13199, EC 5.3.1.9). Catalysed by glucose-6-phosphate isomerase: BLC1_0281.
* D-Glucose 1-phosphate <=> ADP-glucose. ATP + D-Glucose 1-phosphate <=> Diphosphate + ADP-glucose (R00948, EC 2.7.7.27). Catalysed by glucose-1-phosphate adenylyltransferase: BLC1_0872.
* 1,4-beta-D-Xylan => D-Xylose. D-Xylose + 1,4-beta-D-Xylan <=> 1,4-beta-D-Xylan + H2O (R01433, EC 3.2.1.37). Catalysed by xylan 1,4-beta-xylosidase: BLC1_0493, BLC1_0488.
* UDP-L-arabinose <=> UDP-L-arabinofuranose (R09009, EC 5.4.99.9). Catalysed by UDP-galactopyranose mutase: BLC1_1457.
* Arabinan => L-Arabinose. Arabinan + H2O <=> Arabinan + L-Arabinose (R01762, EC 3.2.1.55). Catalysed by alpha-L-arabinofuranosidase: BLC1_0058.
* D-Fructose => D-Fructose 6-phosphate. ATP + D-Fructose <=> ADP + D-Fructose 6-phosphate (R00760, EC 2.7.1.4). Catalysed by fructokinase: BLC1_1137.

## Modules complete in this genome
* UDP-Glc biosynthesis, Glc => UDP-Glc (M00549)
* UDP-Gal biosynthesis, Gal => UDP-Gal (M00554)
* UDP-GlcNAc biosynthesis, prokaryotes, Fru-6P => UDP-GlcNAc (M00909)
* UDP-MurNAc biosynthesis, Fru-6P => UDP-MurNAc (M00995)
* UDP-GlcA/GalA biosynthesis, UDP-Glc => UDP-GlcA => UDP-GalA (M00999)
* UDP-Galf biosynthesis, UDP-Glc => UDP-Galf (M01004)
